Path2Models BMID000000140389: genome-scale metabolic model of Brucella suis VBI22
Generated automatically from KEGG and MetaCyc with the SuBliMinaL Toolbox for the Path2Models project (PMID 24180668). The file also holds 1787 placeholder transport steps without genes, one for each metabolite, which are not listed.

The model has 1848 reactions, 3510 metabolites and 1417 genes. Metabolites by compartment: intracellular 1739, extracellular 1738, biomass 33.
The model assigns no subsystems; reactions are grouped by the KEGG pathway of their KEGG reaction, so a group may be only a fragment of its pathway. Arrows are two-way because the pipeline did not curate directions.

Subsystems (reactions, genes):
- Reactions with no subsystem: 707, 479
- Purine metabolism: 91, 116
- Pyrimidine metabolism: 60, 65
- Arginine and proline metabolism: 55, 93
- Porphyrin and chlorophyll metabolism: 49, 66
- Pyruvate metabolism: 46, 82
- Fatty acid biosynthesis: 44, 23
- Glycolysis / Gluconeogenesis: 42, 72
- Glycine, serine and threonine metabolism: 38, 57
- Cysteine and methionine metabolism: 36, 31
- Phenylalanine, tyrosine and tryptophan biosynthesis: 34, 41
- Carbon fixation pathways in prokaryotes: 33, 69
- Amino sugar and nucleotide sugar metabolism: 32, 49
- Glyoxylate and dicarboxylate metabolism: 30, 52
- Valine, leucine and isoleucine degradation: 29, 31
- Folate biosynthesis: 29, 26
- Methane metabolism: 27, 47
- Alanine, aspartate and glutamate metabolism: 27, 53
- One carbon pool by folate: 27, 22
- Citrate cycle (TCA cycle): 26, 40
- Pentose phosphate pathway: 25, 37
- Aminoacyl-tRNA biosynthesis: 25, 51
- Nicotinate and nicotinamide metabolism: 25, 26
- Pantothenate and CoA biosynthesis: 24, 29
- Glycerophospholipid metabolism: 24, 31
- Vitamin B6 metabolism: 24, 14
- Fatty acid degradation: 22, 39
- Nitrogen metabolism: 22, 38
- Carbon fixation in photosynthetic organisms: 21, 35
- Propanoate metabolism: 21, 26
- Butanoate metabolism: 21, 42
- Ubiquinone and other terpenoid-quinone biosynthesis: 21, 18
- Valine, leucine and isoleucine biosynthesis: 20, 21
- Histidine metabolism: 20, 34
- Fructose and mannose metabolism: 18, 30
- Phenylalanine metabolism: 18, 34
- Benzoate degradation: 17, 44
- Tyrosine metabolism: 17, 21
- Terpenoid backbone biosynthesis: 16, 18
- Lysine biosynthesis: 16, 28
- Biotin metabolism: 16, 21
- Fatty acid elongation: 14, 16
- Sulfur metabolism: 14, 19
- beta-Alanine metabolism: 14, 15
- Peptidoglycan biosynthesis: 14, 22
- Galactose metabolism: 13, 18
- Glutathione metabolism: 13, 24
- Tryptophan metabolism: 13, 26
- Thiamine metabolism: 13, 13
- Lipopolysaccharide biosynthesis: 12, 16
- Inositol phosphate metabolism: 11, 17
- Pentose and glucuronate interconversions: 11, 16
- Biosynthesis of unsaturated fatty acids: 11, 18
- Riboflavin metabolism: 11, 13
- Starch and sucrose metabolism: 10, 13
- Selenocompound metabolism: 10, 11
- alpha-Linolenic acid metabolism: 10, 13
- Streptomycin biosynthesis: 9, 15
- Lysine degradation: 8, 21
- D-Glutamine and D-glutamate metabolism: 7, 22
- Styrene degradation: 7, 9
- Glycerolipid metabolism: 7, 13
- Chloroalkane and chloroalkene degradation: 6, 7
- Steroid degradation: 6, 1
- Ascorbate and aldarate metabolism: 5, 7
- C5-Branched dibasic acid metabolism: 5, 10
- Dioxin degradation: 5, 14
- Xylene degradation: 5, 13
- Phosphonate and phosphinate metabolism: 4, 5
- Polyketide sugar unit biosynthesis: 4, 4
- Naphthalene degradation: 4, 3
- Lipoic acid metabolism: 4, 2
- Aminobenzoate degradation: 3, 12
- Biosynthesis of siderophore group nonribosomal peptides: 3, 6
- Cyanoamino acid metabolism: 3, 7
- Taurine and hypotaurine metabolism: 3, 10
- Tropane, piperidine and pyridine alkaloid biosynthesis: 3, 6
- Caprolactam degradation: 3, 11
- D-Arginine and D-ornithine metabolism: 3, 1
- D-Alanine metabolism: 3, 8
- Chlorocyclohexane and chlorobenzene degradation: 3, 4
- Nitrotoluene degradation: 3, 1
- Limonene and pinene degradation: 3, 4
- Carotenoid biosynthesis: 3, 1
- Retinol metabolism: 3, 3
- Glucosinolate biosynthesis: 3, 1
- Synthesis and degradation of ketone bodies: 2, 5
- Geraniol degradation: 2, 2
- Novobiocin biosynthesis: 2, 5
- Isoquinoline alkaloid biosynthesis: 2, 4
- Polycyclic aromatic hydrocarbon degradation: 2, 5
- Primary bile acid biosynthesis: 2, 2
- Toluene degradation: 2, 8
- Atrazine degradation: 1, 12
- Benzoxazinoid biosynthesis: 1, 3
- Butirosin and neomycin biosynthesis: 1, 1
- Biosynthesis of vancomycin group antibiotics: 1, 2
- Tetracycline biosynthesis: 1, 4
- Aflatoxin biosynthesis: 1, 4
- Zeatin biosynthesis: 1, 1
- Penicillin and cephalosporin biosynthesis: 1, 2
- Biosynthesis of ansamycins: 1, 1
- Arachidonic acid metabolism: 1, 1

Biomass reaction BIOMASS_REACTION: glycine + L-tyrosine zwitterion + L-aspartate(1-) + L-lysinium(1+) + L-threonine zwitterion + L-isoleucine zwitterion + L-leucine zwitterion + L-valine zwitterion + L-argininium(1+) + L-asparagine zwitterion + glutamate(1-) + L-glutamine zwitterion + L-proline + L-histidine zwitterion + L-alanine zwitterion + L-serine + L-cysteine zwitterion + L-methionine zwitterion + L-phenylalanine + L-tryptophan zwitterion + AMP + GMP(3-) + CMP + UMP(2-) + dAMP + dGMP(2-) + dCMP(2-) + dTMP + glycogen + ATP => ADP + phosphate + biomass